One subsystem of EMBL GEMs Staphylococcus xylosus HKUOPL8, a genome-scale metabolic model of Staphylococcus xylosus HKUOPL8: 15 reactions and 15 genes.
The model file names no subsystems; reactions are grouped by the subsystem or pathway that their identifiers have in BiGG, VMH, KEGG or MetaCyc, so a group may be only a fragment of its pathway.

1. Allantoate amidinohydrolase  reversible, EC 3.5.3.4
   Allantoate + H2O <=> (-)-Ureidoglycolate + Urea  (cytosol)
   Genes: allC [WP_029376867_1]

2. Phosphoribosylpyrophosphate synthetase, EC 2.7.6.1
   ATP + Alpha-D-Ribose 5-phosphate <=> AMP + H+ + 5-Phospho-alpha-D-ribose 1-diphosphate  (cytosol)
   Genes: DYA11_RS11785 [WP_029379207_1]

3. ATP phosphoribosyltransferase, EC 2.4.2.17
   ATP + 5-Phospho-alpha-D-ribose 1-diphosphate => Diphosphate + 1-(5-Phosphoribosyl)-ATP  (cytosol)
   Genes: hisG [WP_029378298_1]

4. Phosphoribosyl-ATP pyrophosphatase, EC 3.6.1.31
   H2O + 1-(5-Phosphoribosyl)-ATP => H+ + Diphosphate + 1-(5-Phosphoribosyl)-AMP  (cytosol)
   Genes: hisIE [WP_029378292_1]

5. Phosphoribosyl-AMP cyclohydrolase, EC 3.5.4.19
   H2O + 1-(5-Phosphoribosyl)-AMP => 1-(5-Phosphoribosyl)-5-[(5-phosphoribosylamino)methylideneamino]imidazole-4-carboxamide  (cytosol)
   Genes: hisIE [WP_029378292_1]

6. 1-(5-phosphoribosyl)-5-[(5-phosphoribosylamino)methylideneamino)imidazole-4-carboxamide isomerase, EC 5.3.1.16
   1-(5-Phosphoribosyl)-5-[(5-phosphoribosylamino)methylideneamino]imidazole-4-carboxamide <=> 5-[(5-phospho-1-deoxyribulos-1-ylamino)methylideneamino]-1-(5-phosphoribosyl)imidazole-4-carboxamide  (cytosol)
   Genes: hisA [WP_029378294_1]

7. Imidazole-glycerol-3-phosphate synthase, EC 4.1.3.-
   L-Glutamine + 5-[(5-phospho-1-deoxyribulos-1-ylamino)methylideneamino]-1-(5-phosphoribosyl)imidazole-4-carboxamide => 5-Amino-1-(5-Phospho-D-ribosyl)imidazole-4-carboxamide + D-erythro-1-(Imidazol-4-yl)glycerol 3-phosphate + L-Glutamate + H+  (cytosol)
   Genes: hisF [WP_029378293_1] and hisH [WP_029378295_1]

8. Imidazoleglycerol-phosphate dehydratase, EC 4.2.1.19
   D-erythro-1-(Imidazol-4-yl)glycerol 3-phosphate => H2O + 3-(Imidazol-4-yl)-2-oxopropyl phosphate  (cytosol)
   Genes: hisB [WP_017723145_1]

9. Histidinol-phosphate transaminase, EC 2.6.1.9
   L-Glutamate + 3-(Imidazol-4-yl)-2-oxopropyl phosphate => 2-Oxoglutarate + L-Histidinol phosphate  (cytosol)
   Genes: hisC [WP_029377701_1] or WP_038679119.1

10. Histidinol-phosphatase, EC 3.1.3.15
   H2O + L-Histidinol phosphate => L-Histidinol + Phosphate  (cytosol)

11. Histidinol dehydrogenase, EC 1.1.1.23
   H2O + L-Histidinol + 2 Nicotinamide adenine dinucleotide => 3 H+ + L-Histidine + 2 Nicotinamide adenine dinucleotide - reduced  (cytosol)
   Genes: WP_080704788.1

12. Histidase r, EC 4.3.1.3
   L-Histidine => Ammonium + Urocanate  (cytosol)
   Genes: hutH [WP_038679466_1]

13. Urocanase, EC 4.2.1.49
   H2O + Urocanate => 4-Imidazolone-5-propanoate  (cytosol)
   Genes: hutU [WP_038679025_1]

14. Imidazolonepropionase, EC 3.5.2.7
   H2O + 4-Imidazolone-5-propanoate => H+ + N-Formimidoyl-L-glutamate  (cytosol)
   Genes: WP_038679023.1

15. Formimidoylglutamase, EC 3.5.3.8
   H+ + H2O + N-Formimidoyl-L-glutamate => L-Glutamate + Formamide  (cytosol)
   Genes: hutG [WP_029378431_1]

Genes: allC, hisG, hutG, hutH, WP_080704788.1, hisC, WP_038679119.1, hisF, hisH, hisB, WP_038679023.1, hisIE, hisA, DYA11_RS11785, hutU

Subsystem: Histidine metabolism